De Novo Triacylglycerol Biosynthesis TG(10:0/i-15:0/i-16:0) (SMP0032170, PW033069)

Organism: Homo sapiens
Category: Metabolic

Description
A triglyceride (TG, triacylglycerol, TAG, or triacylglyceride) is an ester derived from glycerol and three fatty acids. Triglycerides are the main constituents of body fat in humans and other animals, as well as vegetable fat. They are also present in the blood to enable the bidirectional transference of adipose fat and blood glucose from the liver, and are a major component of human skin oils. (Wikipedia) De novo biosynthesis of triglycerides is also known as the phosphatidic acid pathway, and it is mainly associated with the liver and adipose tissue. All membrane-localized enzymes are coloured dark green in the image. First, dihydroxyacetone phosphate (or glycerone phosphate) from glycolysis is used by the cytosolic enzyme glycerol-3-phosphate dehydrogenase [NAD(+)] to synthesize sn-glycerol 3-phosphate. Second, the mitochondrial outer membrane enzyme glycerol-3-phosphate acyltransferase esterifies an acyl-group to the sn-1 position of sn-glycerol 3-phosphate to form 1-acyl-sn-glycerol 3-phosphate (lysophosphatidic acid or LPA). The next three steps are localized to the endoplasmic reticulum membrane. The enzyme 1-acyl-sn-glycerol-3-phosphate acyltransferase converts LPA into phosphatidic acid (1,2-diacyl-sn-glycerol 3-phosphate) by esterifying an acyl-group to the sn-2 position of the glycerol backbone. Next, magnesium-dependent phosphatidate phosphatase catalyzes the conversion of phosphatidic acid into diacylglycerol. Last, the enzyme diacylglycerol O-acyltransferase synthesizes triacylglycerol from diacylglycerol and a fatty acyl-CoA.

Proteins
Glycerol-3-phosphate acyltransferase 1, mitochondrial (GPAM, Q9HCL2); Glycerol-3-phosphate dehydrogenase [NAD(+)], cytoplasmic (GPD1, P21695); 1-acyl-sn-glycerol-3-phosphate acyltransferase alpha (AGPAT1, Q99943); Diacylglycerol O-acyltransferase 1 (DGAT1, O75907); Phosphatidate phosphatase LPIN1 (LPIN1, Q14693)

Metabolites
Coenzyme A; DG(10:0/i-15:0/0:0); Decanoyl-CoA; Dihydroxyacetone phosphate; Glycerol 3-phosphate; Hydrogen Ion; Isohexadecanoyl-CoA; Isopentadecanoyl-CoA; LPA(10:0/0:0); NAD; NADH; PA(10:0/i-15:0); Phosphate; TG(10:0/i-15:0/i-16:0); Water

Reactions
1. NADH + Dihydroxyacetone phosphate + Hydrogen Ion => NAD + Glycerol 3-phosphate; catalyst: Glycerol-3-phosphate dehydrogenase [NAD(+)], cytoplasmic (GPD1)
2. Decanoyl-CoA + Glycerol 3-phosphate => Coenzyme A + LPA(10:0/0:0); catalyst: Glycerol-3-phosphate acyltransferase 1, mitochondrial (GPAM)
3. Isopentadecanoyl-CoA + LPA(10:0/0:0) => Coenzyme A + PA(10:0/i-15:0); catalyst: 1-acyl-sn-glycerol-3-phosphate acyltransferase alpha (AGPAT1)
4. Water + PA(10:0/i-15:0) => DG(10:0/i-15:0/0:0) + Phosphate; catalyst: Phosphatidate phosphatase LPIN1 (LPIN1)
5. DG(10:0/i-15:0/0:0) + Isohexadecanoyl-CoA => Coenzyme A + TG(10:0/i-15:0/i-16:0); catalyst: Diacylglycerol O-acyltransferase 1 (DGAT1)

Linked pathways
Glycolysis via Dihydroxyacetone phosphate

References
PMID 18238778, PMID 21873652, PMID 16214399, PMID 8944226, PMID 24549054, PMID 7772607, PMID 14702039, PMID 17974005